Path2Models BMID000000142664: Aminoacyl-tRNA biosynthesis
Organism: Chlamydia trachomatis F/SW5
26 reactions and 42 genes.
The model assigns no subsystems; reactions are grouped by the KEGG pathway of their KEGG reaction, so a group may be only a fragment of its pathway. Arrows are two-way because the pipeline did not curate directions.

- (6S)-5,6,7,8-tetrahydrofolate + N-formylmethionyl-tRNA(fMet) <-> 10-formyltetrahydrofolate(2-) + Met-tRNA(Met) in the intracellular. 10-Formyltetrahydrofolate:L-methionyl-tRNA N-formyltransferase (EC 2.1.2.9), encoded by FSW5_5401. KEGG R03940.
- H(+) + diphosphate(3-) + AMP + Met-tRNA(Met) <-> ATP + L-methionine zwitterion + tRNA(Met) in the intracellular. L-Methionine:tRNAMet ligase (AMP-forming) (EC 6.1.1.10), encoded by FSW5_0321 or MetaCyc_GJU4_33_MONOMER. KEGG R03659.
- H(+) + ATP + L-cysteine zwitterion + tRNA(Cys) <-> diphosphate(3-) + AMP + L-cysteinyl-tRNA(Cys) in the intracellular. L-Cysteine:tRNA(Cys) ligase (AMP-forming) (EC 6.1.1.16), encoded by FSW5_7941 or MetaCyc_GJU4_831_MONOMER. KEGG R03650.
- ATP + L-glutamate + tRNA(Glu) <-> diphosphate(3-) + AMP + L-glutamyl-tRNA(Glu) in the intracellular. L-glutamate:tRNA(Glu) ligase (AMP-forming) (EC 6.1.1.17, 6.1.1.24), encoded by FSW5_4541 or MetaCyc_GJU4_472_MONOMER. KEGG R05578.
- H2O + ATP + L-glutamine zwitterion + L-glutamyl-tRNA(Glu) <-> 2 H(+) + ADP + L-glutamate + Gln-tRNA(Gln) + phosphate in the intracellular. Glu-tRNA(Gln):L-glutamine amido-ligase(ADP-forming) (EC 6.3.5.7), encoded by FSW5_0021 or FSW5_0031 or FSW5_0041 or MetaCyc_GJU4_3_MONOMER. KEGG R03905.
- H(+) + diphosphate(3-) + AMP + Gln-tRNA(Gln) <-> ATP + L-glutamine zwitterion + tRNA(Gln) in the intracellular. L-Glutamine:tRNA(Gln) ligase (AMP-forming) (EC 6.1.1.18), no gene assigned. KEGG R03652.
- H2O + ATP + L-glutamine zwitterion + L-aspartyl-tRNA(Asn) <-> 2 H(+) + ADP + L-glutamate + Asn-tRNA(Asn) + phosphate in the intracellular. Asp-tRNA(Asn):L-glutamine amido-ligase (ADP-forming) (EC 6.3.5.6), encoded by FSW5_0021 or FSW5_0031 or FSW5_0041 or MetaCyc_GJU4_3_MONOMER. KEGG R04212.
- H(+) + diphosphate(3-) + AMP + Asn-tRNA(Asn) <-> L-asparagine zwitterion + ATP + tRNA(Asn) in the intracellular. L-Asparagine:tRNA(Asn) ligase (AMP-forming) (EC 6.1.1.22), no gene assigned. KEGG R03648.
- ATP + L-aspartate(1-) + tRNA(Asn) <-> diphosphate(3-) + AMP + L-aspartyl-tRNA(Asn) in the intracellular. L-Aspartate:tRNAAsp ligase (AMP-forming) (EC 6.1.1.-, 6.1.1.23), no gene assigned. KEGG R03647.
- ATP + L-aspartate(1-) + tRNA(Asp) <-> diphosphate(3-) + AMP + L-aspartyl-tRNA(Asn) in the intracellular. L-Aspartate:tRNA(Asp) ligase (AMP-forming) (EC 6.1.1.12, 6.1.1.23), encoded by FSW5_5521 or MetaCyc_GJU4_573_MONOMER. KEGG R05577.
- H(+) + diphosphate(3-) + AMP + L-isoleucyl-tRNA(Ile) <-> L-isoleucine zwitterion + ATP + tRNA(Ile) in the intracellular. L-Isoleucine:tRNA(Ile) ligase (AMP-forming) (EC 6.1.1.5), encoded by FSW5_0191. KEGG R03656.
- H(+) + diphosphate(3-) + AMP + L-histidyl-tRNA(His) <-> L-histidine zwitterion + ATP + tRNA(His) in the intracellular. L-Histidine:tRNA(His) ligase (AMP-forming) (EC 6.1.1.21), encoded by FSW5_5531 or MetaCyc_GJU4_574_MONOMER. KEGG R03655.
- H(+) + diphosphate(3-) + AMP + L-phenylalanyl-tRNA(Phe) <-> ATP + tRNA(Phe) + L-phenylalanine in the intracellular. L-Phenylalanine:tRNA(Ala) ligase (AMP-forming) (EC 6.1.1.20), encoded by FSW5_4841 or FSW5_8511 or MetaCyc_GJU4_505_MONOMER or MetaCyc_GJU4_890_MONOMER. KEGG R03660.
- 2 H(+) + diphosphate(3-) + AMP + Arg-tRNA(Arg) <-> ATP + L-argininium(1+) + tRNA(Arg) in the intracellular. L-Arginine:tRNA(Arg) ligase (AMP-forming) (EC 6.1.1.19), encoded by FSW5_4631 or MetaCyc_GJU4_481_MONOMER. KEGG R03646.
- H(+) + diphosphate(3-) + AMP + glycyl-tRNA(Gly) <-> glycine + ATP + tRNA(Gly) in the intracellular. glycine:tRNA(Gly) ligase (AMP-forming) (EC 6.1.1.14), encoded by FSW5_8091 or MetaCyc_GJU4_846_MONOMER. KEGG R03654.
- H(+) + diphosphate(3-) + AMP + L-seryl-tRNA(Ser) <-> ATP + L-serine + tRNA(Ser) in the intracellular. L-Serine:tRNA(Ser) ligase (AMP-forming) (EC 6.1.1.11), encoded by FSW5_7411 or MetaCyc_GJU4_770_MONOMER. KEGG R03662.
- H(+) + ATP + L-serine + tRNA(Sec) <-> diphosphate(3-) + AMP + L-seryl-tRNA(Sec) in the intracellular. L-serine:tRNASec ligase (AMP-forming) (EC 6.1.1.11), encoded by FSW5_7411 or MetaCyc_GJU4_770_MONOMER. KEGG R08218.
- H(+) + diphosphate(3-) + AMP + L-valyl-tRNA(Val) <-> L-valine zwitterion + ATP + tRNA(Val) in the intracellular. L-Valine:tRNAVal ligase (AMP-forming) (EC 6.1.1.9), encoded by FSW5_3041 or MetaCyc_GJU4_316_MONOMER. KEGG R03665.
- H(+) + diphosphate(3-) + AMP + Ala-tRNA(Ala) <-> ATP + L-alanine zwitterion + tRNA(Ala) in the intracellular. L-Alanine:tRNA(Ala) ligase (AMP-forming) (EC 6.1.1.7), encoded by FSW5_7611 or MetaCyc_GJU4_794_MONOMER. KEGG R03038.
- H(+) + ATP + L-lysinium(1+) + MNXM95609 <-> diphosphate(3-) + AMP + L-lysyl-tRNA(Lys) in the intracellular. L-Lysine:tRNALys ligase (AMP-forming) (EC 6.1.1.6), encoded by FSW5_7931 or MetaCyc_GJU4_830_MONOMER. KEGG R03658.
- H(+) + diphosphate(3-) + AMP + Leu-tRNA(Leu) <-> L-leucine zwitterion + ATP + tRNA(Leu) in the intracellular. L-Leucine:tRNA(Leu) ligase (AMP-forming) (EC 6.1.1.4), encoded by FSW5_2101 or MetaCyc_GJU4_220_MONOMER. KEGG R03657.
- H(+) + diphosphate(3-) + AMP + L-threonyl-tRNA(Thr) <-> L-threonine zwitterion + ATP + tRNA(Thr) in the intracellular. L-Threonine:tRNA(Thr) ligase (AMP-forming) (EC 6.1.1.3), encoded by FSW5_5911 or MetaCyc_GJU4_612_MONOMER. KEGG R03663.
- H(+) + diphosphate(3-) + AMP + L-tryptophyl-tRNA(Trp) <-> ATP + tRNA(Trp) + L-tryptophan zwitterion in the intracellular. L-Tryptophan -tRNA(Trp) ligase (AMP-forming) (EC 6.1.1.2), encoded by FSW5_5951 or MetaCyc_GJU4_616_MONOMER. KEGG R03664.
- H(+) + diphosphate(3-) + AMP + L-tyrosyl-tRNA(Tyr) <-> ATP + L-tyrosine zwitterion + tRNA(Tyr) in the intracellular. L-Tyrosine:tRNA(Tyr) ligase (AMP-forming) (EC 6.1.1.1), encoded by FSW5_0631 or MetaCyc_GJU4_66_MONOMER. KEGG R02918.
- H(+) + diphosphate(3-) + AMP + L-prolyl-tRNA(Pro) <-> L-proline + ATP + tRNA(Pro) in the intracellular. L-proline:tRNA(Pro) ligase (AMP-forming) (EC 6.1.1.15), encoded by FSW5_3991 or MetaCyc_GJU4_415_MONOMER. KEGG R03661.
- H(+) + ATP + tRNA(Gln) + L-glutamate <-> diphosphate(3-) + AMP + L-glutamyl-tRNA(Glu) in the intracellular. L-Glutamate:tRNA(Gln) ligase (AMP-forming) (EC 6.1.1.24), encoded by MetaCyc_GJU4_472_MONOMER. KEGG R03651.

Genes: FSW5_5401, FSW5_4541, MetaCyc_GJU4_472_MONOMER, FSW5_0191, FSW5_5531, MetaCyc_GJU4_574_MONOMER, FSW5_4841, FSW5_8511, MetaCyc_GJU4_505_MONOMER, MetaCyc_GJU4_890_MONOMER, FSW5_4631, MetaCyc_GJU4_481_MONOMER, FSW5_7941, MetaCyc_GJU4_831_MONOMER, FSW5_8091, MetaCyc_GJU4_846_MONOMER, FSW5_5521, MetaCyc_GJU4_573_MONOMER, FSW5_7411, MetaCyc_GJU4_770_MONOMER, FSW5_0321, MetaCyc_GJU4_33_MONOMER, FSW5_3041, MetaCyc_GJU4_316_MONOMER, FSW5_7611, MetaCyc_GJU4_794_MONOMER, FSW5_7931, MetaCyc_GJU4_830_MONOMER, FSW5_2101, MetaCyc_GJU4_220_MONOMER, FSW5_5911, MetaCyc_GJU4_612_MONOMER, FSW5_5951, MetaCyc_GJU4_616_MONOMER, FSW5_0631, MetaCyc_GJU4_66_MONOMER, FSW5_3991, MetaCyc_GJU4_415_MONOMER, FSW5_0021, FSW5_0031, FSW5_0041, MetaCyc_GJU4_3_MONOMER